One subsystem of SRR9219941.asm1 (Gibbons-Lab/2021_microbiome_course_data), a genome-scale metabolic model of an organism or community that the file does not name: 9 reactions and 20 genes.
The model file names no subsystems; reactions are grouped by the subsystem or pathway that their identifiers have in BiGG, VMH, KEGG or MetaCyc, so a group may be only a fragment of its pathway.

reaction | equation | compartment | EC | gene rule | PMID
Glutaminase | L-Glutamine + H2O => L-Glutamate + Ammonium | periplasm | 1.4.1.13, 1.4.7.1, 3.5.1.2, 3.5.1.38, 4.3.3.6, 6.3.4.2, 6.3.5.2, 6.3.5.4, 6.3.5.5 | k141_157_11 or k141_202_30 | -
UDP N acetylglucosamine diphosphorylase | N-Acetyl-D-glucosamine 1-phosphate + H+ + UTP <=> Diphosphate + UDP-N-acetyl-D-galactosamine | cytosol | 2.7.7.23 | k141_29_15 | -
Glutamine synthetase | ATP + L-Glutamate + Ammonium => ADP + L-Glutamine + H+ + Phosphate | cytosol | 6.3.1.2 | k141_224_50 or k141_2_15 | -
Glutaminase | L-Glutamine + H2O => L-Glutamate + Ammonium | cytosol | 1.4.1.13, 1.4.7.1, 3.5.1.2, 3.5.1.38, 4.3.3.6, 6.3.4.2, 6.3.5.2, 6.3.5.4, 6.3.5.5 | k141_157_11 or k141_172_98 or k141_172_99 or k141_244_43 or k141_265_16 or k141_39_62 or k141_89_13 or k141_91_6 | -
Glutamate Decarboxylase | L-Glutamate + H+ => 4-Aminobutanoate + CO2 | cytosol | 4.1.1.15 | k141_264_1 or k141_92_90 | -
Glutamate dehydrogenase  NAD | L-Glutamate + H2O + NAD+ <=> 2-Oxoglutarate + H+ + NADH + Ammonium | cytosol | 1.4.1.2, 1.4.1.3, 1.4.1.4 | k141_202_36 | -
Glutamate dehydrogenase (NADP) | L-Glutamate + H2O + NADP+ <=> 2-Oxoglutarate + H+ + NADPH + Ammonium | cytosol | 1.4.1.13, 1.4.1.3, 1.4.1.4 | k141_202_36 or (k141_105_140 and k141_105_141) | -
Glutamate synthase  NADH2 | 2-Oxoglutarate + L-Glutamine + H+ + NADH => 2 L-Glutamate + NAD+ | cytosol | 1.4.1.14 | k141_105_140 or k141_39_62 or (k141_105_140 and k141_105_141) or (k141_105_140 and k141_165_48 and k141_33_62) | -
Glutamate synthase (NADPH) | 2-Oxoglutarate + L-Glutamine + H+ + NADPH => 2 L-Glutamate + NADP+ | cytosol | 1.4.1.13 | k141_105_140 or k141_105_141 or k141_39_62 or (k141_105_140 and k141_105_141) or (k141_105_140 and k141_92_15) | -

Subsystem: Glutamate metabolism